One subsystem of modelGb1_bin43 (Angione-Lab/XTREAM-WP2-metabolic-modelling), a genome-scale metabolic model of an organism or community that the file does not name: 4 reactions and 2 genes.
The model file names no subsystems; reactions are grouped by the subsystem or pathway that their identifiers have in BiGG, VMH, KEGG or MetaCyc, so a group may be only a fragment of its pathway.

reaction | equation | compartment | EC | gene rule | PMID
Formate-tetrahydrofolate ligase | ATP + Formate + 5,6,7,8-Tetrahydrofolate => 10-Formyltetrahydrofolate + ADP + Phosphate | cytosol | 6.3.4.3 | NODE_1900_length_14711_cov_20_399222 | -
Methenyltetrahydrofolate cyclohydrolase | H2O + 5,10-Methenyltetrahydrofolate <=> 10-Formyltetrahydrofolate + H+ | cytosol | 1.5.1.15, 3.5.4.9 | NODE_1900_length_14711_cov_20_399222 | -
Glycine Cleavage System | Glycine + NAD+ + 5,6,7,8-Tetrahydrofolate => CO2 + 5,10-Methylenetetrahydrofolate + NADH + Ammonium | cytosol | 1.4.4.2, 1.8.1.4, 2.1.2.10 | NODE_2317_length_13393_cov_23_974959 | -
Methylenetetrahydrofolate dehydrogenase (NADP) | 5,10-Methylenetetrahydrofolate + NADP+ <=> 5,10-Methenyltetrahydrofolate + NADPH | cytosol | 1.5.1.5 | - | -

Genes: NODE_1900_length_14711_cov_20_399222, NODE_2317_length_13393_cov_23_974959

Subsystem: Folate Metabolism